One subsystem of Philaenus_iNA761 (na423/Hemipteran.models), a genome-scale metabolic model of an organism or community that the file does not name: 160 reactions.
The model file names no subsystems; reactions are grouped by the subsystem or pathway that their identifiers have in BiGG, VMH, KEGG or MetaCyc, so a group may be only a fragment of its pathway.

1. ATP synthase (four protons for one ATP)
   ADP [sulcia] + Phosphate [sulcia] + 4 H+ [philaenus] ⇌ 3 H+ [sulcia] + H2O [sulcia] + ATP [sulcia]

2. cytochrome c oxidase cbb3 (complex IV)
   8 H+ [sulcia] + 4 Ferrocytochrome c [sulcia] + O2 [sulcia] → 2 H2O [sulcia] + 4 H+ [philaenus] + 4 Ferricytochrome c [sulcia]

3. oxygen transport via diffusion
   O2 [philaenus] ⇌ O2 [sulcia]

4. ammonia transport via diffusion
   Ammonium [philaenus] ⇌ Ammonium [sulcia]

5. H2O transport via diffusion
   H2O [sulcia] ⇌ H2O [philaenus]

6. CO2 transport via diffusion
   CO2 [sulcia] ⇌ CO2 [philaenus]

7. iron (II) transport via diffusion
   Fe2+ [sulcia] ⇌ Fe2+ [philaenus]

8. iron (II) transport via diffusion
   Fe2+ [sodalis] ⇌ Fe2+ [philaenus]

9. iron (II) transport via diffusion
   Fe2+ [extracellular] ⇌ Fe2+ [philaenus]

10. phosphate transport via diffusion
   Phosphate [sulcia] ⇌ Phosphate [philaenus]

11. Import L-Alanine
   L-Alanine [philaenus] → L-Alanine [sulcia]

12. Import L-Asparagine
   L-Asparagine [philaenus] → L-Asparagine [sulcia]

13. Import L-Aspartate
   L-Aspartate [philaenus] → L-Aspartate [sulcia]

14. Import L-Cysteine
   L-Cysteine [philaenus] → L-Cysteine [sulcia]

15. Import L-Glutamte
   L-Glutamate [philaenus] → L-Glutamate [sulcia]

16. Import L-Glutamine
   L-Glutamine [philaenus] → L-Glutamine [sulcia]

17. Import Glycine
   Glycine [philaenus] → Glycine [sulcia]

18. Import L-Proline
   L-Proline [philaenus] → L-Proline [sulcia]

19. Import L-Serine
   L-Serine [philaenus] → L-Serine [sulcia]

20. Import L-Tyrosine
   L-Tyrosine [philaenus] → L-Tyrosine [sulcia]

21. Import S-Adenosyl-L-methionine
   S-Adenosyl-L-methionine [philaenus] → S-Adenosyl-L-methionine [sulcia]

22. Import 2-Oxobutanoate
   2-Oxobutanoate [philaenus] → 2-Oxobutanoate [sulcia]

23. Import dATP
   dATP [philaenus] → dATP [sulcia]

24. Import dCTP
   dCTP [philaenus] → dCTP [sulcia]

25. Import dGTP
   dGTP [philaenus] → dGTP [sulcia]

26. Import dTTP
   dTTP [philaenus] → dTTP [sulcia]

27. Import CTP
   CTP [philaenus] → CTP [sulcia]

28. Import GTP
   GTP [philaenus] → GTP [sulcia]

29. Import UTP
   UTP [philaenus] → UTP [sulcia]

30. Import ADP
   ADP [philaenus] → ADP [sulcia]

31. Import Fructose 6-phosphate
   D-Fructose 6-phosphate [philaenus] → D-Fructose 6-phosphate [sulcia]

32. Import Oxaloacetate
   Oxaloacetate [philaenus] → Oxaloacetate [sulcia]

33. Import Phosphoenolpyruvate
   Phosphoenolpyruvate [philaenus] → Phosphoenolpyruvate [sulcia]

34. Import L-Malate
   L-Malate [philaenus] → L-Malate [sulcia]

35. Import Bicarbonate
   Bicarbonate [philaenus] → Bicarbonate [sulcia]

36. Import Octanoyl-ACP
   Octanoyl-ACP (n-C8:0ACP) [philaenus] → Octanoyl-ACP (n-C8:0ACP) [sulcia]

37. Import Flavin adenine dinucleotide reduced
   FADH2 [philaenus] → FADH2 [sulcia]

38. Import Nicotinamide adenine dinucleotide
   NAD+ [philaenus] → NAD+ [sulcia]

39. Import Nicotinamide adenine dinucleotide phosphate
   NADP+ [philaenus] → NADP+ [sulcia]

40. Import Coenzyme A
   CoA [philaenus] → CoA [sulcia]

41. Export L-Arginine
   L-Arginine [sulcia] → L-Arginine [philaenus]

42. Export L-Arginine
   L-Arginine [philaenus] → L-Arginine [extracellular]

43. Export L-Isoleucine
   L-Isoleucine [sulcia] → L-Isoleucine [philaenus]

44. Import L-Isoleucine
   L-Isoleucine [philaenus] → L-Isoleucine [sodalis]

45. Export L-Isoleucine
   L-Isoleucine [philaenus] → L-Isoleucine [extracellular]

46. Export L-Leucine
   L-Leucine [sulcia] → L-Leucine [philaenus]

47. Import L-Leucine
   L-Leucine [philaenus] → L-Leucine [sodalis]

48. Export L-Leucine
   L-Leucine [philaenus] → L-Leucine [extracellular]

49. Export L-Lysine
   L-Lysine [sulcia] → L-Lysine [philaenus]

50. Export L-Lysine
   L-Lysine [philaenus] → L-Lysine [extracellular]

51. Export L-Phenylalanine
   L-Phenylalanine [sulcia] → L-Phenylalanine [philaenus]

52. Import L-Phenylalanine
   L-Phenylalanine [philaenus] → L-Phenylalanine [sodalis]

53. Export L-Phenylalanine
   L-Phenylalanine [philaenus] → L-Phenylalanine [extracellular]

54. Export L-Threonine
   L-Threonine [sulcia] → L-Threonine [philaenus]

55. Export L-Threonine
   L-Threonine [philaenus] → L-Threonine [extracellular]

56. Export L-Valine
   L-Valine [sulcia] → L-Valine [philaenus]

57. Import L-Valine
   L-Valine [philaenus] → L-Valine [sodalis]

58. Export L-Valine
   L-Valine [philaenus] → L-Valine [extracellular]

59. Export 5-Phospho-alpha-D-ribose 1-diphosphate
   5-Phospho-alpha-D-ribose 1-diphosphate [sulcia] → 5-Phospho-alpha-D-ribose 1-diphosphate [philaenus]

60. Export Succinate
   Succinate [sulcia] → Succinate [philaenus]

61. Export D-Xylulose 5-phosphate
   D-Xylulose 5-phosphate [sulcia] → D-Xylulose 5-phosphate [philaenus]

62. Export Fumarate
   Fumarate [sulcia] → Fumarate [philaenus]

63. Export 3-Phospho-D-glyceroyl phosphate
   3-Phospho-D-glyceroyl phosphate [sulcia] → 3-Phospho-D-glyceroyl phosphate [philaenus]

64. Export Dihydroxyacetone phosphate
   Dihydroxyacetone phosphate [sulcia] → Dihydroxyacetone phosphate [philaenus]

65. Export Acetate
   Acetate [sulcia] → Acetate [philaenus]

66. Export Acetate
   Acetate [philaenus] → Acetate [extracellular]

67. Export (R)-Pantoate
   (R)-Pantoate [sulcia] → (R)-Pantoate [philaenus]

68. Import (R)-Pantoate
   (R)-Pantoate [philaenus] → (R)-Pantoate [sodalis]

69. Export FAD
   FAD [sulcia] → FAD [philaenus]

70. Export AMP
   AMP [sulcia] → AMP [philaenus]

71. Export 5'-Deoxyadenosine
   5-Deoxyadenosine [sulcia] → 5-Deoxyadenosine [philaenus]

72. Export  5'-Deoxyadenosine
   5-Deoxyadenosine [philaenus] → 5-Deoxyadenosine [extracellular]

73. Export PPI
   Diphosphate [sulcia] → Diphosphate [philaenus]

74. ATP synthase (four protons for one ATP) (periplasm)
   4 H+ [philaenus] + ADP [sodalis] + Phosphate [sodalis] ⇌ H2O [sodalis] + 3 H+ [sodalis] + ATP [sodalis]

75. cytochrome oxidase bo3 (ubiquinol-8: 4 protons) (periplasm)
   4 H+ [sodalis] + 0.5 O2 [sodalis] + Ubiquinol-8 [sodalis] → 4 H+ [philaenus] + H2O [sodalis] + Ubiquinone-8 [sodalis]

76. NADH dehydrogenase (ubiquinone-8 & 3 protons) (periplasm)
   4 H+ [sodalis] + NADH [sodalis] + Ubiquinone-8 [sodalis] → 3 H+ [philaenus] + NAD+ [sodalis] + Ubiquinol-8 [sodalis]

77. transport (cytoplasm to periplasm)
   undecaprenyl phosphate-4-amino-4-deoxy-L-arabinose [sodalis] → undecaprenyl phosphate-4-amino-4-deoxy-L-arabinose [philaenus]

78. cold lipid A transport via ABC system (periplasm to extracellular)
   H2O [sodalis] + ATP [sodalis] + cold adapted KDO(2)-lipid (A) [sodalis] → H+ [sodalis] + ADP [sodalis] + Phosphate [sodalis] + cold adapted KDO(2)-lipid (A) [philaenus]

79. arabinose modified core oligosaccharide lipid A transport via ABC system (periplasm to extracellular)
   H2O [sodalis] + ATP [sodalis] + 4-Amino-4-deoxy-L-arabinose modified core oligosaccharide lipid A [sodalis] → H+ [sodalis] + ADP [sodalis] + Phosphate [sodalis] + 4-Amino-4-deoxy-L-arabinose modified core oligosaccharide lipid A [philaenus]

80. core oligosaccharide lipid A diphosphate transport via ABC system (periplasm to extracellular)
   H2O [sodalis] + ATP [sodalis] + core oligosaccharide lipid A diphosphate [sodalis] → H+ [sodalis] + ADP [sodalis] + Phosphate [sodalis] + core oligosaccharide lipid A diphosphate [philaenus]

81. core oligosaccharide lipid A transport via ABC system (periplasm to extracellular)
   H2O [sodalis] + ATP [sodalis] + core oligosaccharide lipid A [sodalis] → H+ [sodalis] + ADP [sodalis] + Phosphate [sodalis] + core oligosaccharide lipid A [philaenus]

82. enterobacterial common antigen (x4) core oligosaccharide lipid A transport via ABC system (periplasm to extracellular)
   H2O [sodalis] + ATP [sodalis] + (enterobacterial common antigen)x4 core oligosaccharide lipid A [sodalis] → H+ [sodalis] + ADP [sodalis] + Phosphate [sodalis] + (enterobacterial common antigen)x4 core oligosaccharide lipid A [philaenus]

83. phosphoethanolamine lipid A transport via ABC system (periplasm to extracellular)
   H2O [sodalis] + ATP [sodalis] + phosphoethanolamine KDO(2)-lipid (A) [sodalis] → H+ [sodalis] + ADP [sodalis] + Phosphate [sodalis] + phosphoethanolamine KDO(2)-lipid (A) [philaenus]

84. KDO(2)-lipid IV A transport via ABC system (periplasm to extracellular)
   H2O [sodalis] + ATP [sodalis] + KDO(2)-lipid IV(A) [sodalis] → H+ [sodalis] + ADP [sodalis] + Phosphate [sodalis] + KDO(2)-lipid IV(A) [philaenus]

85. lipid A transport via ABC system (periplasm to extracellular)
   H2O [sodalis] + ATP [sodalis] + KDO(2)-lipid (A) [sodalis] → H+ [sodalis] + ADP [sodalis] + Phosphate [sodalis] + KDO(2)-lipid (A) [philaenus]

86. O16 antigen (x4) core oligosaccharide lipid A transport via ABC system (periplasm to extracellular)
   H2O [sodalis] + ATP [sodalis] + (O16 antigen)x4 core oligosaccharide lipid A [sodalis] → H+ [sodalis] + ADP [sodalis] + Phosphate [sodalis] + (O16 antigen)x4 core oligosaccharide lipid A [philaenus]

87. H2O transport via diffusion
   H2O [philaenus] ⇌ H2O [sodalis]

88. CO2 transport via diffusion
   CO2 [sodalis] ⇌ CO2 [philaenus]

89. oxygen transport via diffusion
   O2 [philaenus] ⇌ O2 [sodalis]

90. phosphate transport via diffusion
   Phosphate [philaenus] ⇌ Phosphate [sodalis]

91. ammonia transport via diffusion
   Ammonium [sodalis] ⇌ Ammonium [philaenus]

92. Import L-Glutamine
   L-Glutamine [philaenus] → L-Glutamine [sodalis]

93. Import L-Tyrosine
   L-Tyrosine [philaenus] → L-Tyrosine [sodalis]

94. Import Putrescine
   Putrescine [philaenus] → Putrescine [sodalis]

95. Import 6-phospho-D-glucono-1,5-lactone
   6-phospho-D-glucono-1,5-lactone [philaenus] → 6-phospho-D-glucono-1,5-lactone [sodalis]

96. Import beta-Alanine
   beta-Alanine [philaenus] → beta-Alanine [sodalis]

97. Import Pantetheine 4'-phosphate
   Pantetheine 4-phosphate [philaenus] → Pantetheine 4'-phosphate [sodalis]

98. Import Inorganic triphosphate
   Inorganic triphosphate [philaenus] → Inorganic triphosphate [sodalis]

99. Export L-Arginine
   L-Arginine [sodalis] → L-Arginine [philaenus]

100. Export L-Histidine
   L-Histidine [sodalis] → L-Histidine [philaenus]

101. Import Histidine
   L-Histidine [philaenus] → L-Histidine [sulcia]

102. Export L-Histidine
   L-Histidine [philaenus] → L-Histidine [extracellular]

103. Export L-Lysine
   L-Lysine [sodalis] → L-Lysine [philaenus]

104. Export L-Methionine
   L-Methionine [sodalis] → L-Methionine [philaenus]

105. Import Methionine
   L-Methionine [philaenus] → L-Methionine [sulcia]

106. Export L-Methioniine
   L-Methionine [philaenus] → L-Methionine [extracellular]

107. Export L-Threonine
   L-Threonine [sodalis] → L-Threonine [philaenus]

108. Export L-Tryptophan
   L-Tryptophan [sodalis] → L-Tryptophan [philaenus]

109. Import L-Tryptophan
   L-Tryptophan [philaenus] → L-Tryptophan [sulcia]

110. Export L-Tryptophan
   L-Tryptophan [philaenus] → L-Tryptophan [extracellular]

111. Export S-Adenosyl-L-homocysteine
   S-Adenosyl-L-homocysteine [sodalis] → S-Adenosyl-L-homocysteine [philaenus]

112. Export Thiamine diphosphate
   Thiamine diphosphate [sodalis] → Thiamine diphosphate [philaenus]

113. Import Thiamine diphosphate
   Thiamine diphosphate [philaenus] → Thiamine diphosphate [sulcia]

114. Export Riboflavin
   Riboflavin [sodalis] → Riboflavin [philaenus]

115. Export (R)-Pantothenate
   (R)-Pantothenate [sodalis] → (R)-Pantothenate [philaenus]

116. Export Pyridoxal 5'-phosphate
   Pyridoxal 5'-phosphate [sodalis] → Pyridoxal 5-phosphate [philaenus]

117. Export Biotin
   Biotin [sodalis] → Biotin [philaenus]

118. Export  10-Formyltetrahydrofolate
   10-Formyltetrahydrofolate [sodalis] → 10-Formyltetrahydrofolate [philaenus]

119. Export 2-Dehydropantoate
   2-Dehydropantoate [sodalis] → 2-Dehydropantoate [philaenus]

120. Import 2-Dehydropantoate
   2-Dehydropantoate [philaenus] → 2-Dehydropantoate [sulcia]

121. Export D-4'-Phosphopantothenate
   D-4'-Phosphopantothenate [sodalis] → D-4-Phosphopantothenate [philaenus]

122. Export S-Adenosyl-4-methylthio-2-oxobutanoate
   S-Adenosyl-4-methylthio-2-oxobutanoate [sodalis] → S-Adenosyl-4-methylthio-2-oxobutanoate [philaenus]

123. Export S-Adenosyl-4-methylthio-2-oxobutanoate
   S-Adenosyl-4-methylthio-2-oxobutanoate [philaenus] → S-Adenosyl-4-methylthio-2-oxobutanoate [extracellular]

124. Export Formate
   Formate [sodalis] → Formate [philaenus]

125. Export Formate
   Formate [philaenus] → Formate [extracellular]

126. Export Glycolaldehyde
   Glycolaldehyde [sodalis] → Glycolaldehyde [philaenus]

127. Export Glycolaldehyde
   Glycolaldehyde [philaenus] → Glycolaldehyde [extracellular]

128. Export Methanol
   Methanol [sodalis] → Methanol [philaenus]

129. Export Methanol
   Methanol [philaenus] → Methanol [extracellular]

130. Export Adenosine 3',5'-bisphosphate
   Adenosine 3',5'-bisphosphate [sodalis] → Adenosine 3,5-bisphosphate [philaenus]

131. Export 5'-deoxyribose
   5'-deoxyribose [sodalis] → 5-deoxyribose [philaenus]

132. Export 5'-deoxyribose
   5-deoxyribose [philaenus] → 5-deoxyribose [extracellular]

133. Export 5-Methylthio-D-ribose
   5-Methylthio-D-ribose [sodalis] → 5-Methylthio-D-ribose [philaenus]

134. Export 5-Methylthio-D-ribose
   5-Methylthio-D-ribose [philaenus] → 5-Methylthio-D-ribose [extracellular]

135. ATP synthase Complex V
   Phosphate [philaenus] + ADP [philaenus] + 4 H+ [extracellular] ⇌ 3 H+ [philaenus] + H2O [philaenus] + ATP [philaenus]

136. CO2 transport via diffusion
   CO2 [philaenus] ⇌ CO2 [extracellular]

137. phosphate transport via diffusion
   Phosphate [extracellular] ⇌ Phosphate [philaenus]

138. h2o transport via diffusion
   H2O [extracellular] ⇌ H2O [philaenus]

139. oxygen transport via diffusion
   O2 [extracellular] ⇌ O2 [philaenus]

140. Import ammonia
   Ammonium [extracellular] → Ammonium [philaenus]

141. Import Sulfate
   Sulfate [extracellular] → Sulfate [philaenus]

142. Import sulfate
   Sulfate [philaenus] → Sulfate [sodalis]

143. Import L-Cystathionine
   L-Cystathionine [extracellular] → L-Cystathionine [philaenus]

144. Import Glucose
   D-Glucose [extracellular] → D-Glucose [philaenus]

145. D-glucose transport via PEP:Pyr PTS (periplasm)
   Phosphoenolpyruvate [sodalis] + D-Glucose [philaenus] → Pyruvate [sodalis] + D-Glucose 6-phosphate [sodalis]

146. Import D-Glucose
   D-Glucose [philaenus] → D-Glucose [sodalis]

147. Import Nicotinate D-ribonucleotide
   Nicotinate D-ribonucleotide [extracellular] → Nicotinate D-ribonucleotide [philaenus]

148. Import Nicotinate D-ribonucleotide
   Nicotinate D-ribonucleotide [philaenus] → Nicotinate D-ribonucleotide [sodalis]

149. Export L-Alanine
   L-Alanine [philaenus] → L-Alanine [extracellular]

150. Export L-Asparagine
   L-Asparagine [philaenus] → L-Asparagine [extracellular]

151. Export L-Aspartate
   L-Aspartate [philaenus] → L-Aspartate [extracellular]

152. Export L-Cysteine
   L-Cysteine [philaenus] → L-Cysteine [extracellular]

153. Export L-Glutamate
   L-Glutamate [philaenus] → L-Glutamate [extracellular]

154. Export L-Glutamine
   L-Glutamine [philaenus] → L-Glutamine [extracellular]

155. Export L-Glycine
   Glycine [philaenus] → Glycine [extracellular]

156. Export L-Proline
   L-Proline [philaenus] → L-Proline [extracellular]

157. Export L-Serine
   L-Serine [philaenus] → L-Serine [extracellular]

158. Export L-Tyrosine
   L-Tyrosine [philaenus] → L-Tyrosine [extracellular]

159. cytochrome c oxidase Complex IV
   8 H+ [philaenus] + O2 [philaenus] + 4 Ferrocytochrome c [philaenus] → 2 H2O [philaenus] + 4 H+ [extracellular] + 4 Ferricytochrome c [philaenus]

160. ubiquinol-cytochrome c oxidoreductase Complex III
   2 H+ [philaenus] + Ubiquinol-9 [philaenus] + 2 Ferricytochrome c [philaenus] → Ubiquinone-9 [philaenus] + 4 H+ [extracellular] + 2 Ferrocytochrome c [philaenus]

Subsystem: Transport